Fatty acid synthesis in Escherichia coli 180200
Subsystem of AGORA2 Escherichia coli 180200, a genome-scale metabolic model of Escherichia coli 180200, version 2.01. It holds 132 reactions and 14 genes.

reaction | equation | compartment | EC | gene rule | PMID
3OAS2M3: 2-methylpropionyl-ACPmalonyl-[acyl-carrier-protein] C-acyltransferase (decarboxylating) | 2-methylpropionyl-ACP,isobutyryl-ACP + H+ + Malonyl-[acyl-carrier protein] -> 4-methyl-3-oxo-pentanoyl-ACP + acyl carrier protein + CO2 | cytosol | 2.3.1.41 | EC180200_RS07845 and EC180200_RS07825 | -
3OAR4M5: 4-methyl-3-oxo-pentanoyl-ACPNADP+ oxidoreductase | 4-methyl-3-oxo-pentanoyl-ACP + H+ + NADPH <-> 4-methyl-3-hydroxy-pentanoyl-ACP + NADP+ | cytosol | 1.1.1.100 | EC180200_RS24655 or EC180200_RS07835 | -
3OAS3M4: 3-methylbutanoyl-ACPmalonyl-[acyl-carrier-protein] C-acyltransferase (decarboxylating) | 3-methylbutanoyl-ACP,isovaleryl-ACP + H+ + Malonyl-[acyl-carrier protein] -> 5-methyl-3-oxo-hexanoyl-ACP + acyl carrier protein + CO2 | cytosol | 2.3.1.41 | EC180200_RS07825 and EC180200_RS07845 | -
3OAR5M6: 5-methyl-3-oxo-hexanoyl-ACPNADP+ oxidoreductase | 5-methyl-3-oxo-hexanoyl-ACP + H+ + NADPH <-> 5-methyl-3-hydroxy-hexanoyl-ACP + NADP+ | cytosol | 1.1.1.100 | EC180200_RS07835 or EC180200_RS24655 | -
3HAD5M6: 5-methyl-3-hydroxy-hexanoyl-ACP hydro-lyase | 5-methyl-3-hydroxy-hexanoyl-ACP -> 5-methyl-trans-hex-2-enoyl-ACP + H2O | cytosol | 4.2.1.59 | - | -
EAR5M6x: 5-methyl-trans-hex-2-enoyl-ACPNAD+ oxidoreductase (A-specific) | 5-methyl-trans-hex-2-enoyl-ACP + H+ + NADH -> 5-methyl-hexanoyl-ACP + NAD+ | cytosol | 1.3.1.9 | EC180200_RS08990 | -
3OAS5M6: 5-methyl-hexanoyl-ACPmalonyl-[acyl-carrier-protein] C-acyltransferase (decarboxylating) | 5-methyl-hexanoyl-ACP + H+ + Malonyl-[acyl-carrier protein] -> 7-methyl-3-oxo-octanoyl-ACP + acyl carrier protein + CO2 | cytosol | 2.3.1.41 | EC180200_RS07845 and EC180200_RS07825 | -
3OAR7M8: 7-methyl-3-oxo-octanoyl-ACPNADP+ oxidoreductase | 7-methyl-3-oxo-octanoyl-ACP + H+ + NADPH <-> 7-methyl-3-hydroxy-octanoyl-ACP + NADP+ | cytosol | 1.1.1.100 | EC180200_RS24655 or EC180200_RS07835 | -
3HAD7M8: 7-methyl-3-hydroxy-octanoyl-ACP hydro-lyase | 7-methyl-3-hydroxy-octanoyl-ACP -> 7-methyl-trans-oct-2-enoyl-ACP + H2O | cytosol | 4.2.1.59 | - | -
EAR7M8x: 7-methyl-trans-oct-2-enoyl-ACPNAD+ oxidoreductase (A-specific) | 7-methyl-trans-oct-2-enoyl-ACP + H+ + NADH -> 7-methyl-octanoyl-ACP + NAD+ | cytosol | 1.3.1.9 | EC180200_RS08990 | -
3OAS7M8: 7-methyl-octanoyl-ACPmalonyl-[acyl-carrier-protein] C-acyltransferase (decarboxylating) | 7-methyl-octanoyl-ACP + H+ + Malonyl-[acyl-carrier protein] -> 9-methyl-3-oxo-decanoyl-ACP + acyl carrier protein + CO2 | cytosol | 2.3.1.41 | EC180200_RS07825 and EC180200_RS07845 | -
3OAR9M10: 9-methyl-3-oxo-decanoyl-ACPNADP+ oxidoreductase | 9-methyl-3-oxo-decanoyl-ACP + H+ + NADPH <-> 9-methyl-3-hydroxy-decanoyl-ACP + NADP+ | cytosol | 1.1.1.100 | EC180200_RS07835 or EC180200_RS24655 | -
3HAD9M10: 9-methyl-3-hydroxy-decanoyl-ACP hydro-lyase | 9-methyl-3-hydroxy-decanoyl-ACP -> 9-methyl-trans-dec-2-enoyl-ACP + H2O | cytosol | 4.2.1.59 | - | -
EAR9M10x: 9-methyl-trans-dec-2-enoyl-ACPNAD+ oxidoreductase (A-specific) | 9-methyl-trans-dec-2-enoyl-ACP + H+ + NADH -> 9-methyl-decanoyl-ACP + NAD+ | cytosol | 1.3.1.9 | EC180200_RS08990 | -
3OAS9M10: 9-methyl-decanoyl-ACPmalonyl-[acyl-carrier-protein] C-acyltransferase (decarboxylating) | 9-methyl-decanoyl-ACP + H+ + Malonyl-[acyl-carrier protein] -> 11-methyl-3-oxo-dodecanoyl-ACP + acyl carrier protein + CO2 | cytosol | 2.3.1.41 | EC180200_RS07845 and EC180200_RS07825 | -
3OAR11M12: 11-methyl-3-oxo-dodecanoyl-ACPNADP+ oxidoreductase | 11-methyl-3-oxo-dodecanoyl-ACP + H+ + NADPH <-> 11-methyl-3-hydroxy-dodecanoyl-ACP + NADP+ | cytosol | 1.1.1.100 | EC180200_RS24655 or EC180200_RS07835 | -
3HAD11M12: 11-methyl-3-hydroxy-dodecanoyl-ACP hydro-lyase | 11-methyl-3-hydroxy-dodecanoyl-ACP -> 11-methyl-trans-dodec-2-enoyl-ACP + H2O | cytosol | 4.2.1.59 | - | -
EAR11M12x: 11-methyl-trans-dodec-2-enoyl-ACPNAD+ oxidoreductase (A-specific) | 11-methyl-trans-dodec-2-enoyl-ACP + H+ + NADH -> 11-methyl-dodecanoyl-ACP + NAD+ | cytosol | 1.3.1.9 | EC180200_RS08990 | -
3OAS11M12: 11-methyl-dodecanoyl-ACPmalonyl-[acyl-carrier-protein] C-acyltransferase (decarboxylating) | 11-methyl-dodecanoyl-ACP + H+ + Malonyl-[acyl-carrier protein] -> 13-methyl-3-oxo-tetra-decanoyl-ACP + acyl carrier protein + CO2 | cytosol | 2.3.1.41 | EC180200_RS07845 and EC180200_RS07825 | -
3OAR13M14: 13-methyl-3-oxo-tetra-decanoyl-ACPNADP+ oxidoreductase | 13-methyl-3-oxo-tetra-decanoyl-ACP + H+ + NADPH <-> 13-methyl-3-hydroxy-tetra-decanoyl-ACP + NADP+ | cytosol | 1.1.1.100 | EC180200_RS24655 or EC180200_RS07835 | -
3HAD13M14: 13-methyl-3-hydroxy-tetra-decanoyl-ACP hydro-lyase | 13-methyl-3-hydroxy-tetra-decanoyl-ACP -> 13-methyl-trans-tetra-dec-2-enoyl-ACP + H2O | cytosol | 4.2.1.59 | - | -
EAR13M14x: 13-methyl-trans-tetra-dec-2-enoyl-ACPNAD+ oxidoreductase (A-specific) | 13-methyl-trans-tetra-dec-2-enoyl-ACP + H+ + NADH -> 13-methyl-tetra-decanoyl-ACP + NAD+ | cytosol | 1.3.1.9 | EC180200_RS08990 | -
3OAS13M14: 13-methyl-tetra-decanoyl-ACPmalonyl-[acyl-carrier-protein] C-acyltransferase (decarboxylating) | 13-methyl-tetra-decanoyl-ACP + H+ + Malonyl-[acyl-carrier protein] -> 15-methyl-3-oxo-hexa-decanoyl-ACP + acyl carrier protein + CO2 | cytosol | 2.3.1.41 | EC180200_RS07825 and EC180200_RS07845 | -
3OAR15M16: 15-methyl-3-oxo-hexa-decanoyl-ACPNADP+ oxidoreductase | 15-methyl-3-oxo-hexa-decanoyl-ACP + H+ + NADPH <-> 15-methyl-3-hydroxy-hexa-decanoyl-ACP + NADP+ | cytosol | 1.1.1.100 | EC180200_RS24655 or EC180200_RS07835 | -
3HAD15M16: 15-methyl-3-hydroxy-hexa-decanoyl-ACP hydro-lyase | 15-methyl-3-hydroxy-hexa-decanoyl-ACP -> 15-methyl-trans-hexa-dec-2-enoyl-ACP + H2O | cytosol | 4.2.1.59 | - | -
EAR15M16x: 15-methyl-trans-hexa-dec-2-enoyl-ACPNAD+ oxidoreductase (A-specific) | 15-methyl-trans-hexa-dec-2-enoyl-ACP + H+ + NADH -> 15-methyl-hexa-decanoyl-ACP + NAD+ | cytosol | 1.3.1.9 | EC180200_RS08990 | -
3OAS4M3O6: 4-methyl-3-oxo-hexanoyl-ACPmalonyl-[acyl-carrier-protein] C-acyltransferase (decarboxylating) | 2-methylbutanoyl-ACP,2-methylbutyryl-ACP + H+ + Malonyl-[acyl-carrier protein] -> 4-methyl-3-oxo-hexanoyl-ACP + acyl carrier protein + CO2 | cytosol | 2.3.1.41 | EC180200_RS07825 and EC180200_RS07845 | -
3OAR4M6: 4-methyl-3-oxo-hexanoyl-ACPNADP+ oxidoreductase | 4-methyl-3-oxo-hexanoyl-ACP + H+ + NADPH <-> 4-methyl-3-hydroxy-hexanoyl-ACP + NADP+ | cytosol | 1.1.1.100 | EC180200_RS24655 or EC180200_RS07835 | -
3HAD4M6: 4-methyl-3-hydroxy-hexanoyl-ACP hydro-lyase | 4-methyl-3-hydroxy-hexanoyl-ACP -> 4-methyl-trans-hex-2-enoyl-ACP + H2O | cytosol | 4.2.1.59 | - | -
EAR4M6x: 4-methyl-trans-hex-2-enoyl-ACPNAD+ oxidoreductase (A-specific) | 4-methyl-trans-hex-2-enoyl-ACP + H+ + NADH -> 4-methyl-hexanoyl-ACP + NAD+ | cytosol | 1.3.1.9 | EC180200_RS08990 | -
3OAS4M6: 4-methyl-hexanoyl-ACPmalonyl-[acyl-carrier-protein] C-acyltransferase (decarboxylating) | 4-methyl-hexanoyl-ACP + H+ + Malonyl-[acyl-carrier protein] -> 6-methyl-3-oxo-octanoyl-ACP + acyl carrier protein + CO2 | cytosol | 2.3.1.41 | EC180200_RS07825 and EC180200_RS07845 | -
3OAR6M8: 6-methyl-3-oxo-octanoyl-ACPNADP+ oxidoreductase | 6-methyl-3-oxo-octanoyl-ACP + H+ + NADPH <-> 6-methyl-3-hydroxy-octanoyl-ACP + NADP+ | cytosol | 1.1.1.100 | EC180200_RS24655 or EC180200_RS07835 | -
3HAD6M8: 6-methyl-3-hydroxy-octanoyl-ACP hydro-lyase | 6-methyl-3-hydroxy-octanoyl-ACP -> 6-methyl-trans-oct-2-enoyl-ACP + H2O | cytosol | 4.2.1.59 | - | -
EAR6M8x: 6-methyl-trans-oct-2-enoyl-ACPNAD+ oxidoreductase (A-specific) | 6-methyl-trans-oct-2-enoyl-ACP + H+ + NADH -> 6-methyl-octanoyl-ACP + NAD+ | cytosol | 1.3.1.9 | EC180200_RS08990 | -
3OAS6M8: 6-methyl-octanoyl-ACPmalonyl-[acyl-carrier-protein] C-acyltransferase (decarboxylating) | 6-methyl-octanoyl-ACP + H+ + Malonyl-[acyl-carrier protein] -> 8-methyl-3-oxo-decanoyl-ACP + acyl carrier protein + CO2 | cytosol | 2.3.1.41 | EC180200_RS07845 and EC180200_RS07825 | -
3OAR8M10: 8-methyl-3-oxo-decanoyl-ACPNADP+ oxidoreductase | 8-methyl-3-oxo-decanoyl-ACP + H+ + NADPH <-> 8-methyl-3-hydroxy-decanoyl-ACP + NADP+ | cytosol | 1.1.1.100 | EC180200_RS24655 or EC180200_RS07835 | -
3HAD8M10: 8-methyl-3-hydroxy-decanoyl-ACP hydro-lyase | 8-methyl-3-hydroxy-decanoyl-ACP -> 8-methyl-trans-dec-2-enoyl-ACP + H2O | cytosol | 4.2.1.59 | - | -
EAR8M10x: 8-methyl-trans-dec-2-enoyl-ACPNAD+ oxidoreductase (A-specific) | 8-methyl-trans-dec-2-enoyl-ACP + H+ + NADH -> 8-methyl-decanoyl-ACP + NAD+ | cytosol | 1.3.1.9 | EC180200_RS08990 | -
3OAS8M10: 8-methyl-decanoyl-ACPmalonyl-[acyl-carrier-protein] C-acyltransferase (decarboxylating) | 8-methyl-decanoyl-ACP + H+ + Malonyl-[acyl-carrier protein] -> 10-methyl-3-oxo-dodecanoyl-ACP + acyl carrier protein + CO2 | cytosol | 2.3.1.41 | EC180200_RS07825 and EC180200_RS07845 | -
3OAR10M12: 10-methyl-3-oxo-dodecanoyl-ACPNADP+ oxidoreductase | 10-methyl-3-oxo-dodecanoyl-ACP + H+ + NADPH <-> 10-methyl-3-hydroxy-dodecanoyl-ACP + NADP+ | cytosol | 1.1.1.100 | EC180200_RS24655 or EC180200_RS07835 | -
3HAD10M12: 10-methyl-3-hydroxy-dodecanoyl-ACP hydro-lyase | 10-methyl-3-hydroxy-dodecanoyl-ACP -> 10-methyl-trans-dodec-2-enoyl-ACP + H2O | cytosol | 4.2.1.59 | - | -
EAR10M12x: 10-methyl-trans-dodec-2-enoyl-ACPNAD+ oxidoreductase (A-specific) | 10-methyl-trans-dodec-2-enoyl-ACP + H+ + NADH -> 10-methyl-dodecanoyl-ACP + NAD+ | cytosol | 1.3.1.9 | EC180200_RS08990 | -
3OAS10M12: 10-methyl-dodecanoyl-ACPmalonyl-[acyl-carrier-protein] C-acyltransferase (decarboxylating) | 10-methyl-dodecanoyl-ACP + H+ + Malonyl-[acyl-carrier protein] -> 12-methyl-3-oxo-tetra-decanoyl-ACP + acyl carrier protein + CO2 | cytosol | 2.3.1.41 | EC180200_RS07845 and EC180200_RS07825 | -
3OAR12M14: 12-methyl-3-oxo-tetra-decanoyl-ACPNADP+ oxidoreductase | 12-methyl-3-oxo-tetra-decanoyl-ACP + H+ + NADPH <-> 12-methyl-3-hydroxy-tetra-decanoyl-ACP + NADP+ | cytosol | 1.1.1.100 | EC180200_RS24655 or EC180200_RS07835 | -
3HAD12M14: 12-methyl-3-hydroxy-tetra-decanoyl-ACP hydro-lyase | 12-methyl-3-hydroxy-tetra-decanoyl-ACP -> 12-methyl-trans-tetra-dec-2-enoyl-ACP + H2O | cytosol | 4.2.1.59 | - | -
EAR12M14x: 12-methyl-trans-tetra-dec-2-enoyl-ACPNAD+ oxidoreductase (A-specific) | 12-methyl-trans-tetra-dec-2-enoyl-ACP + H+ + NADH -> 12-methyl-tetra-decanoyl-ACP + NAD+ | cytosol | 1.3.1.9 | EC180200_RS08990 | -
3OAS12M14: 12-methyl-tetra-decanoyl-ACPmalonyl-[acyl-carrier-protein] C-acyltransferase (decarboxylating) | 12-methyl-tetra-decanoyl-ACP + H+ + Malonyl-[acyl-carrier protein] -> 14-methyl-3-oxo-hexa-decanoyl-ACP + acyl carrier protein + CO2 | cytosol | 2.3.1.41 | EC180200_RS07845 and EC180200_RS07825 | -
3OAR14M16: 14-methyl-3-oxo-hexa-decanoyl-ACPNADP+ oxidoreductase | 14-methyl-3-oxo-hexa-decanoyl-ACP + H+ + NADPH <-> 14-methyl-3-hydroxy-hexa-decanoyl-ACP + NADP+ | cytosol | 1.1.1.100 | EC180200_RS24655 or EC180200_RS07835 | -
3HAD14M16: 14-methyl-3-hydroxy-hexa-decanoyl-ACP hydro-lyase | 14-methyl-3-hydroxy-hexa-decanoyl-ACP -> 14-methyl-trans-hexa-dec-2-enoyl-ACP + H2O | cytosol | 4.2.1.59 | - | -
EAR14M16x: 14-methyl-trans-hexa-dec-2-enoyl-ACPNAD+ oxidoreductase (A-specific) | 14-methyl-trans-hexa-dec-2-enoyl-ACP + H+ + NADH -> 14-methyl-hexa-decanoyl-ACP + NAD+ | cytosol | 1.3.1.9 | EC180200_RS08990 | -
EAR10M11x: 10-methyl-trans-undec-2-enoyl-ACPNAD+ oxidoreductase (A-specific) | 10-methyl-trans-undec-2-enoyl-ACP + H+ + NADH -> 10-methyl-undecanoyl-ACP + NAD+ | cytosol | 1.3.1.9 | EC180200_RS08990 | -
3OAS10M11: 10-methyl-undecanoyl-ACPmalonyl-[acyl-carrier-protein] C-acyltransferase (decarboxylating) | 10-methyl-undecanoyl-ACP + H+ + Malonyl-[acyl-carrier protein] -> 12-methyl-3-oxo-tridecanoyl-ACP + acyl carrier protein + CO2 | cytosol | 2.3.1.41 | EC180200_RS07825 and EC180200_RS07845 | -
3OAR12M13: 12-methyl-3-oxo-tridecanoyl-ACPNADP+ oxidoreductase | 12-methyl-3-oxo-tridecanoyl-ACP + H+ + NADPH <-> 12-methyl-3-hydroxy-tridecanoyl-ACP + NADP+ | cytosol | 1.1.1.100 | EC180200_RS24655 or EC180200_RS07835 | -
EAR12M13x: 12-methyl-trans-tridec-2-enoyl-ACPNAD+ oxidoreductase (A-specific) | 12-methyl-trans-tridec-2-enoyl-ACP + H+ + NADH -> 12-methyl-tridecanoyl-ACP + NAD+ | cytosol | 1.3.1.9 | EC180200_RS08990 | -
3OAS12M13: 12-methyl-tridecanoyl-ACPmalonyl-[acyl-carrier-protein] C-acyltransferase (decarboxylating) | 12-methyl-tridecanoyl-ACP + H+ + Malonyl-[acyl-carrier protein] -> 14-methyl-3-oxo-pentadecanoyl-ACP + acyl carrier protein + CO2 | cytosol | 2.3.1.41 | EC180200_RS07825 and EC180200_RS07845 | -
3OAR14M15: 14-methyl-3-oxo-pentadecanoyl-ACPNADP+ oxidoreductase | 14-methyl-3-oxo-pentadecanoyl-ACP + H+ + NADPH <-> 14-methyl-3-hydroxy-pentadecanoyl-ACP + NADP+ | cytosol | 1.1.1.100 | EC180200_RS24655 or EC180200_RS07835 | -
EAR14M15x: 14-methyl-trans-pentadec-2-enoyl-ACPNAD+ oxidoreductase (A-specific) | 14-methyl-trans-pentadec-2-enoyl-ACP + H+ + NADH -> 14-methyl-pentadecanoyl-ACP + NAD+ | cytosol | 1.3.1.9 | EC180200_RS08990 | -
EAR4M5x: 4-methyl-trans-pent-2-enoyl-ACPNAD+ oxidoreductase (A-specific) | 4-methyl-trans-pent-2-enoyl-ACP + H+ + NADH -> 4-methyl-pentanoyl-ACP + NAD+ | cytosol | 1.3.1.9 | EC180200_RS08990 | -
3OAS4M5: 4-methyl-pentanoyl-ACPmalonyl-[acyl-carrier-protein] C-acyltransferase (decarboxylating) | 4-methyl-pentanoyl-ACP + H+ + Malonyl-[acyl-carrier protein] -> 6-methyl-3-oxo-heptanoyl-ACP + acyl carrier protein + CO2 | cytosol | 2.3.1.41 | EC180200_RS07825 and EC180200_RS07845 | -
3OAR6M7: 6-methyl-3-oxo-heptanoyl-ACPNADP+ oxidoreductase | 6-methyl-3-oxo-heptanoyl-ACP + H+ + NADPH <-> 6-methyl-3-hydroxy-heptanoyl-ACP + NADP+ | cytosol | 1.1.1.100 | EC180200_RS07835 or EC180200_RS24655 | -
EAR6M7x: 6-methyl-trans-hept-2-enoyl-ACPNAD+ oxidoreductase (A-specific) | 6-methyl-trans-hept-2-enoyl-ACP + H+ + NADH -> 6-methyl-heptanoyl-ACP + NAD+ | cytosol | 1.3.1.9 | EC180200_RS08990 | -
3OAS6M7: 6-methyl-heptanoyl-ACPmalonyl-[acyl-carrier-protein] C-acyltransferase (decarboxylating) | 6-methyl-heptanoyl-ACP + H+ + Malonyl-[acyl-carrier protein] -> 8-methyl-3-oxo-nonanoyl-ACP + acyl carrier protein + CO2 | cytosol | 2.3.1.41 | EC180200_RS07845 and EC180200_RS07825 | -
3OAR8M9: 8-methyl-3-oxo-nonanoyl-ACPNADP+ oxidoreductase | 8-methyl-3-oxo-nonanoyl-ACP + H+ + NADPH <-> 8-methyl-3-hydroxy-nonanoyl-ACP + NADP+ | cytosol | 1.1.1.100 | EC180200_RS07835 or EC180200_RS24655 | -
EAR8M9x: 8-methyl-trans-non-2-enoyl-ACPNAD+ oxidoreductase (A-specific) | 8-methyl-trans-non-2-enoyl-ACP + H+ + NADH -> 8-methyl-nonanoyl-ACP + NAD+ | cytosol | 1.3.1.9 | EC180200_RS08990 | -
3OAS8M9: 8-methyl-nonanoyl-ACPmalonyl-[acyl-carrier-protein] C-acyltransferase (decarboxylating) | 8-methyl-nonanoyl-ACP + H+ + Malonyl-[acyl-carrier protein] -> 10-methyl-3-oxo-undecanoyl-ACP + acyl carrier protein + CO2 | cytosol | 2.3.1.41 | EC180200_RS07825 and EC180200_RS07845 | -
3OAR10M11: 10-methyl-3-oxo-undecanoyl-ACPNADP+ oxidoreductase | 10-methyl-3-oxo-undecanoyl-ACP + H+ + NADPH <-> 10-methyl-3-hydroxy-undecanoyl-ACP + NADP+ | cytosol | 1.1.1.100 | EC180200_RS07835 or EC180200_RS24655 | -
ECOAH12: 3-hydroxyacyl-CoA dehydratase (3-hydroxyisobutyryl-CoA) | 2-Methylprop-2-enoyl-CoA + H2O -> (S)-3-Hydroxyisobutyryl-CoA | cytosol | 4.2.1.17 | EC180200_RS14325 or EC180200_RS22675 | -
ECOAH1R: 3-hydroxyacyl-CoA ((R)-3-hydroxybutanoyl-CoA) | (R)-3-hydroxybutanoyl-CoA(4-) <-> crotonoyl-CoA(4-) + H2O | cytosol | 4.2.1.55 | EC180200_RS24645 | -
ECOAH1: 3-hydroxyacyl-CoA dehydratase (3-hydroxybutanoyl-CoA) | (S)-3-hydroxybutanoyl-CoA(4-) <-> crotonoyl-CoA(4-) + H2O | cytosol | 4.2.1.17 | EC180200_RS14325 or EC180200_RS22675 | -
ECOAH9: 2-Methylprop-2-enoyl-CoA (2-Methylbut-2-enoyl-CoA) | 2-methylcrotonoyl-CoA(4-) + H2O <-> (2S,3S)-3-hydroxy-2-methylbutanoyl-CoA(4-) | cytosol | 4.2.1.17 | EC180200_RS14325 or EC180200_RS22675 | -
HACD9: 3-hydroxyacyl-CoA dehydrogenase (2-Methylacetoacetyl-CoA) | (2S,3S)-3-hydroxy-2-methylbutanoyl-CoA(4-) + NAD+ <-> 2-methylacetoacetyl-CoA(4-) + H+ + NADH | cytosol | 1.1.1.35 | (unknown gene and (EC180200_RS22675 or EC180200_RS14325)) or (EC180200_RS22675 or EC180200_RS14325) | -
FACOAL140i: Fatty-Acid- Coenzyme A Ligase (Tetradecanoate) | ATP + CoA + tetradecanoate (n-C14:0) -> AMP + Diphosphate + Tetradecanoyl-CoA (n-C14:0CoA) | cytosol | 6.2.1.3 | EC180200_RS18105 or EC180200_RS11665 or WP_001295492.1 | -
FACOAL160i: C160 Fatty Acid Activation | ATP + CoA + Hexadecanoate (n-C16:0) -> AMP + Palmitoyl-CoA (n-C16:0CoA) + Diphosphate | cytosol | 6.2.1.3 | EC180200_RS11665 or WP_001295492.1 or EC180200_RS18105 | -
FACOAL161: Fatty-Acid- Coenzyme A Ligase (Hexadecenoate) | ATP + CoA + Hexadecenoate (n-C16:1) <-> AMP + Hexadecenoyl-CoA (n-C16:1CoA) + Diphosphate | cytosol | - | WP_001295492.1 or EC180200_RS11665 or EC180200_RS18105 | -
FACOAL180i: C180 Fatty Acid Activation | ATP + CoA + octadecanoate (n-C18:0) -> AMP + Diphosphate + Stearoyl-CoA (n-C18:0CoA) | cytosol | 6.2.1.3 | WP_001295492.1 or EC180200_RS11665 or EC180200_RS18105 | -
FACOAL181i: C181 Fatty Acid Activation | ATP + CoA + octadecenoate (n-C18:1) -> AMP + Octadecenoyl-CoA (n-C18:1CoA) + Diphosphate | cytosol | 6.2.1.3 | EC180200_RS11665 or WP_001295492.1 or EC180200_RS18105 | -
FACOALAI15: fatty-acid--CoA ligase (ANTEISO15) | ATP + CoA + Fatty acid (Anteiso-C15:0) <-> fa4coa,Anteiso-C15:0 CoA Anteisopentadecanoyl-CoA + AMP + Diphosphate | cytosol | 6.2.1.3 | WP_001295492.1 or EC180200_RS11665 or EC180200_RS18105 | -
FACOALAI17: fatty-acid--CoA ligase (ANTEISO17) | ATP + CoA + Fatty acid (Anteiso-C17:0) <-> fa12coa,Anteiso-C17:0 CoA Anteisoheptadecanoyl-CoA + AMP + Diphosphate | cytosol | 6.2.1.3 | EC180200_RS11665 or WP_001295492.1 or EC180200_RS18105 | -
FACOALI14: fatty-acid--CoA ligase (ISO14) | ATP + CoA + Fatty acid (Iso-C14:0) <-> AMP + fa1coa,Iso-C14:0 CoA Isotetradecanoyl-CoA + Diphosphate | cytosol | 6.2.1.3 | EC180200_RS18105 or WP_001295492.1 or EC180200_RS11665 | -
FACOALI15: fatty-acid--CoA ligase (ISO15) | ATP + CoA + Fatty acid (Iso-C15:0) <-> AMP + fa3coa,Iso-C15:0 CoA Isopentadecanoyl-CoA + Diphosphate | cytosol | 6.2.1.3 | WP_001295492.1 or EC180200_RS11665 or EC180200_RS18105 | -
FACOALI16: fatty-acid--CoA ligase (ISO16) | ATP + CoA + Fatty acid (iso-C16:0) <-> AMP + fa6coa,Iso-C16:0 CoA Isohexadecanoyl-CoA + Diphosphate | cytosol | 6.2.1.3 | EC180200_RS11665 or WP_001295492.1 or EC180200_RS18105 | -
FACOALI17: fatty-acid--CoA ligase (ISO17) | ATP + CoA + Fatty acid (Iso-C17:0) <-> AMP + fa11coa, Iso-C17:0 CoA Isoheptadecanoyl-CoA + Diphosphate | cytosol | 6.2.1.3 | WP_001295492.1 or EC180200_RS11665 or EC180200_RS18105 | -
HACD1: 3-hydroxyacyl-CoA dehydrogenase (acetoacetyl-CoA) | Acetoacetyl-CoA + H+ + NADH <-> (S)-3-hydroxybutanoyl-CoA(4-) + NAD+ | cytosol | 1.1.1.35 | ((EC180200_RS14325 or EC180200_RS22675) and unknown gene) or (EC180200_RS14325 or EC180200_RS22675) | -
HACD2: 3-hydroxyacyl-CoA dehydrogenase (3-oxohexanoyl-CoA) | 3-Oxohexanoyl-CoA + H+ + NADH <-> (S)-3-Hydroxyhexanoyl-CoA + NAD+ | cytosol | 1.1.1.35 | ((EC180200_RS14325 or EC180200_RS22675) and unknown gene) or (EC180200_RS22675 or EC180200_RS14325) | -
HACD3: 3-hydroxyacyl-CoA dehydrogenase (3-oxooctanoyl-CoA) | 3-Oxooctanoyl-CoA + H+ + NADH <-> (S)-3-Hydroxyoctanoyl-CoA + NAD+ | cytosol | 1.1.1.35 | ((EC180200_RS22675 or EC180200_RS14325) and unknown gene) or (EC180200_RS22675 or EC180200_RS14325) | -
ECOAH3: 3-hydroxyacyl-CoA dehydratase (3-hydroxyoctanoyl-CoA) | (S)-3-Hydroxyoctanoyl-CoA <-> H2O + trans-Oct-2-enoyl-CoA | cytosol | 4.2.1.17 | EC180200_RS14325 or EC180200_RS22675 | -
HACD4: 3-hydroxyacyl-CoA dehydrogenase (3-oxodecanoyl-CoA) | 3-Oxodecanoyl-CoA + H+ + NADH <-> (S)-3-Hydroxydecanoyl-CoA + NAD+ | cytosol | 1.1.1.35 | (unknown gene and (EC180200_RS14325 or EC180200_RS22675)) or (EC180200_RS22675 or EC180200_RS14325) | -
ECOAH4: 3-hydroxyacyl-CoA dehydratase (3-hydroxydecanoyl-CoA) | (S)-3-Hydroxydecanoyl-CoA <-> trans-Dec-2-enoyl-CoA + H2O | cytosol | 4.2.1.17 | EC180200_RS14325 or EC180200_RS22675 | -
HACD5: 3-hydroxyacyl-CoA dehydrogenase (3-oxododecanoyl-CoA) | 3-Oxododecanoyl-CoA + H+ + NADH <-> (S)-3-Hydroxydodecanoyl-CoA + NAD+ | cytosol | 1.1.1.35 | (unknown gene and (EC180200_RS14325 or EC180200_RS22675)) or (EC180200_RS14325 or EC180200_RS22675) | -
ECOAH5: 3-hydroxyacyl-CoA dehydratase (3-hydroxydodecanoyl-CoA) | (S)-3-Hydroxydodecanoyl-CoA <-> trans-Dodec-2-enoyl-CoA + H2O | cytosol | 4.2.1.17 | EC180200_RS22675 or EC180200_RS14325 | -
HACD6: 3-hydroxyacyl-CoA dehydrogenase (3-oxotetradecanoyl-CoA) | 3-Oxotetradecanoyl-CoA + H+ + NADH <-> (S)-3-Hydroxytetradecanoyl-CoA + NAD+ | cytosol | 1.1.1.35 | (unknown gene and (EC180200_RS14325 or EC180200_RS22675)) or (EC180200_RS14325 or EC180200_RS22675) | -
ECOAH6: 3-hydroxyacyl-CoA dehydratase (3-hydroxytetradecanoyl-CoA) | (S)-3-Hydroxytetradecanoyl-CoA <-> H2O + trans-Tetradec-2-enoyl-CoA | cytosol | 4.2.1.17 | EC180200_RS14325 or EC180200_RS22675 | -
HACD7: 3-hydroxyacyl-CoA dehydrogenase (3-oxohexadecanoyl-CoA) | 3-oxopalmitoyl-CoA(4-) + H+ + NADH <-> (S)-3-Hydroxyhexadecanoyl-CoA + NAD+ | cytosol | 1.1.1.35 | ((EC180200_RS22675 or EC180200_RS14325) and unknown gene) or (EC180200_RS14325 or EC180200_RS22675) | -
ECOAH7: 3-hydroxyacyl-CoA dehydratase (3-hydroxyhexadecanoyl-CoA) | (S)-3-Hydroxyhexadecanoyl-CoA <-> H2O + trans-Hexadec-2-enoyl-CoA | cytosol | 4.2.1.17 | EC180200_RS22675 or EC180200_RS14325 | -
HADPCOADH3: 3-hydroxyadipyl-CoA dehydrogenase (NADH) | (3S)-3-Hydroxyadipyl-CoA + NAD+ -> H+ + NADH + 3-Oxoadipyl-CoA | cytosol | 1.1.1.35 | (unknown gene and (EC180200_RS14325 or EC180200_RS22675)) or (EC180200_RS22675 or EC180200_RS14325) | -
KAS14: beta-ketoacyl-ACP synthase | Acetyl-ACP + H+ + Malonyl-[acyl-carrier protein] -> acyl carrier protein + Acetoacetyl-ACP + CO2 | cytosol | 2.3.1.41 | (EC180200_RS07845 and EC180200_RS07825) or EC180200_RS14240 | -
3OAR40: 3-oxoacyl-[acyl-carrier-protein] reductase (n-C4:0) | Acetoacetyl-ACP + H+ + NADPH <-> (3R)-3-Hydroxyacyl-[acyl-carrier protein] + NADP+ | cytosol | 1.1.1.100 | EC180200_RS24655 or EC180200_RS07835 | -
3HAD40: 3-hydroxyacyl-[acyl-carrier-protein] dehydratase (n-C4:0) | (3R)-3-Hydroxyacyl-[acyl-carrier protein] -> But-2-enoyl-[acyl-carrier protein] + H2O | cytosol | 4.2.1.59 | - | -
EAR40x: enoyl-[acyl-carrier-protein] reductase (NADH) (n-C4:0) | But-2-enoyl-[acyl-carrier protein] + H+ + NADH -> Butyryl-ACP (n-C4:0ACP) + NAD+ | cytosol | 1.3.1.9 | EC180200_RS08990 | -
3OAS60: 3-oxoacyl-[acyl-carrier-protein] synthase (n-C6:0) | Butyryl-ACP (n-C4:0ACP) + H+ + Malonyl-[acyl-carrier protein] -> 3-Oxohexanoyl-[acyl-carrier protein] + acyl carrier protein + CO2 | cytosol | 2.3.1.41 | (EC180200_RS07825 and EC180200_RS07845) or EC180200_RS14240 | -
3OAR60: 3-oxoacyl-[acyl-carrier-protein] reductase (n-C6:0) | 3-Oxohexanoyl-[acyl-carrier protein] + H+ + NADPH <-> (R)-3-Hydroxyhexanoyl-[acyl-carrier protein] + NADP+ | cytosol | 1.1.1.100 | EC180200_RS24655 or EC180200_RS07835 | -
3HAD60: 3-hydroxyacyl-[acyl-carrier-protein] dehydratase (n-C6:0) | (R)-3-Hydroxyhexanoyl-[acyl-carrier protein] -> H2O + trans-Hex-2-enoyl-[acyl-carrier protein] | cytosol | 4.2.1.59 | - | -
EAR60x: enoyl-[acyl-carrier-protein] reductase (NADH) (n-C6:0) | H+ + NADH + trans-Hex-2-enoyl-[acyl-carrier protein] -> Hexanoyl-ACP (n-C6:0ACP) + NAD+ | cytosol | 1.3.1.9 | EC180200_RS08990 | -
3OAS80: 3-oxoacyl-[acyl-carrier-protein] synthase (n-C8:0) | H+ + Hexanoyl-ACP (n-C6:0ACP) + Malonyl-[acyl-carrier protein] -> 3-Oxooctanoyl-[acyl-carrier protein] + acyl carrier protein + CO2 | cytosol | 2.3.1.41 | (EC180200_RS07845 and EC180200_RS07825) or EC180200_RS14240 | -
3OAR80: 3-oxoacyl-[acyl-carrier-protein] reductase (n-C8:0) | 3-Oxooctanoyl-[acyl-carrier protein] + H+ + NADPH <-> (R)-3-Hydroxyoctanoyl-[acyl-carrier protein] + NADP+ | cytosol | 1.1.1.100 | EC180200_RS24655 or EC180200_RS07835 | -
3HAD80: 3-hydroxyacyl-[acyl-carrier-protein] dehydratase (n-C8:0) | (R)-3-Hydroxyoctanoyl-[acyl-carrier protein] -> H2O + trans-Oct-2-enoyl-[acyl-carrier protein] | cytosol | 4.2.1.59 | - | -
EAR80x: enoyl-[acyl-carrier-protein] reductase (NADH) (n-C8:0) | H+ + NADH + trans-Oct-2-enoyl-[acyl-carrier protein] -> NAD+ + Octanoyl-ACP (n-C8:0ACP) | cytosol | 1.3.1.9 | EC180200_RS08990 | -
3OAS100: 3-oxoacyl-[acyl-carrier-protein] synthase (n-C10:0) | H+ + Malonyl-[acyl-carrier protein] + Octanoyl-ACP (n-C8:0ACP) -> 3-Oxodecanoyl-[acyl-carrier protein] + acyl carrier protein + CO2 | cytosol | 2.3.1.41 | (EC180200_RS07825 and EC180200_RS07845) or EC180200_RS14240 | -
3OAR100: 3-oxoacyl-[acyl-carrier-protein] reductase (n-C10:0) | 3-Oxodecanoyl-[acyl-carrier protein] + H+ + NADPH <-> (R)-3-Hydroxydecanoyl-[acyl-carrier protein] + NADP+ | cytosol | 1.1.1.100 | EC180200_RS07835 or EC180200_RS24655 | -
3HAD100: 3-hydroxyacyl-[acyl-carrier-protein] dehydratase (n-C10:0) | (R)-3-Hydroxydecanoyl-[acyl-carrier protein] -> H2O + trans-Dec-2-enoyl-[acyl-carrier protein] | cytosol | 4.2.1.59 | - | -
EAR100x: enoyl-[acyl-carrier-protein] reductase (NADH) (n-C10:0) | H+ + NADH + trans-Dec-2-enoyl-[acyl-carrier protein] -> Decanoyl-ACP (n-C10:0ACP) + NAD+ | cytosol | 1.3.1.9 | EC180200_RS08990 | -
3OAS120: 3-oxoacyl-[acyl-carrier-protein] synthase (n-C12:0) | Decanoyl-ACP (n-C10:0ACP) + H+ + Malonyl-[acyl-carrier protein] -> 3-Oxododecanoyl-[acyl-carrier protein] + acyl carrier protein + CO2 | cytosol | 2.3.1.41 | (EC180200_RS07845 and EC180200_RS07825) or EC180200_RS14240 | -
3OAR120: 3-oxoacyl-[acyl-carrier-protein] reductase (n-C12:0) | 3-Oxododecanoyl-[acyl-carrier protein] + H+ + NADPH <-> (R)-3-Hydroxydodecanoyl-[acyl-carrier protein] + NADP+ | cytosol | 1.1.1.100 | EC180200_RS24655 or EC180200_RS07835 | -
3HAD120: 3-hydroxyacyl-[acyl-carrier-protein] dehydratase (n-C12:0) | (R)-3-Hydroxydodecanoyl-[acyl-carrier protein] -> H2O + trans-Dodec-2-enoyl-[acyl-carrier protein] | cytosol | 4.2.1.59 | - | -
EAR120x: enoyl-[acyl-carrier-protein] reductase (NADH) (n-C12:0) | H+ + NADH + trans-Dodec-2-enoyl-[acyl-carrier protein] -> Dodecanoyl-ACP (n-C12:0ACP) + NAD+ | cytosol | 1.3.1.9 | EC180200_RS08990 | -
3OAS140: 3-oxoacyl-[acyl-carrier-protein] synthase (n-C14:0) | Dodecanoyl-ACP (n-C12:0ACP) + H+ + Malonyl-[acyl-carrier protein] -> 3-Oxotetradecanoyl-[acyl-carrier protein] + acyl carrier protein + CO2 | cytosol | 2.3.1.41 | (EC180200_RS07825 and EC180200_RS07845) or EC180200_RS14240 | -
3OAR140: 3-oxoacyl-[acyl-carrier-protein] reductase (n-C14:0) | 3-Oxotetradecanoyl-[acyl-carrier protein] + H+ + NADPH <-> (R)-3-Hydroxytetradecanoyl-[acyl-carrier protein] + NADP+ | cytosol | 1.1.1.100 | EC180200_RS07835 or EC180200_RS24655 | -
3HAD140: 3-hydroxyacyl-[acyl-carrier-protein] dehydratase (n-C14:0) | (R)-3-Hydroxytetradecanoyl-[acyl-carrier protein] -> H2O + trans-Tetradec-2-enoyl-[acyl-carrier protein] | cytosol | 4.2.1.59 | - | -
EAR140x: enoyl-[acyl-carrier-protein] reductase (NADH) (n-C14:0) | H+ + NADH + trans-Tetradec-2-enoyl-[acyl-carrier protein] -> Myristoyl-ACP (n-C14:0ACP) + NAD+ | cytosol | 1.3.1.9 | EC180200_RS08990 | -
3OAS160: 3-oxoacyl-[acyl-carrier-protein] synthase (n-C16:0) | H+ + Malonyl-[acyl-carrier protein] + Myristoyl-ACP (n-C14:0ACP) -> 3-Oxohexadecanoyl-[acyl-carrier protein] + acyl carrier protein + CO2 | cytosol | 2.3.1.41 | (EC180200_RS07845 and EC180200_RS07825) or EC180200_RS14240 | -
3OAR160: 3-oxoacyl-[acyl-carrier-protein] reductase (n-C16:0) | 3-Oxohexadecanoyl-[acyl-carrier protein] + H+ + NADPH <-> R-3-hydroxypalmitoyl-[acyl-carrier protein] + NADP+ | cytosol | 1.1.1.100 | EC180200_RS24655 or EC180200_RS07835 | -
3HAD160: 3-hydroxyacyl-[acyl-carrier-protein] dehydratase (n-C16:0) | R-3-hydroxypalmitoyl-[acyl-carrier protein] -> H2O + trans-Hexadec-2-enoyl-[acyl-carrier protein] | cytosol | 4.2.1.59 | - | -
EAR160x: enoyl-[acyl-carrier-protein] reductase (NADH) (n-C16:0) | H+ + NADH + trans-Hexadec-2-enoyl-[acyl-carrier protein] -> NAD+ + Palmitoyl-ACP (n-C16:0ACP) | cytosol | 1.3.1.9 | EC180200_RS08990 | -
3OAS180: 3-oxoacyl-[acyl-carrier-protein] synthase (n-C18:0) | H+ + Malonyl-[acyl-carrier protein] + Palmitoyl-ACP (n-C16:0ACP) -> 3-Oxooctadecanoyl-[acyl-carrier protein] + acyl carrier protein + CO2 | cytosol | 2.3.1.41 | EC180200_RS07825 and EC180200_RS07845 | -
3OAR180: 3-oxoacyl-[acyl-carrier-protein] reductase (n-C18:0) | 3-Oxooctadecanoyl-[acyl-carrier protein] + H+ + NADPH <-> (R)-3-Hydroxyoctadecanoyl-[acyl-carrier protein] + NADP+ | cytosol | 1.1.1.100 | EC180200_RS07835 or EC180200_RS24655 | -
3HAD180: 3-hydroxyacyl-[acyl-carrier-protein] dehydratase (n-C18:0) | (R)-3-Hydroxyoctadecanoyl-[acyl-carrier protein] -> H2O + trans-octadec-2-enoyl-[acyl-carrier protein] | cytosol | 4.2.1.59 | - | -
EAR180x: enoyl-[acyl-carrier-protein] reductase (NADH) (n-C18:0) | H+ + NADH + trans-octadec-2-enoyl-[acyl-carrier protein] -> NAD+ + Octadecanoyl-ACP (n-C18:0ACP) | cytosol | 1.3.1.9 | EC180200_RS08990 | -
RE0578C: Palmitoyl Coenzyme A Hydrolase | docosanoylcoa + H2O <-> CoA + Behenic acid + H+ | cytosol | - | EC180200_RS13425 or EC180200_RS03660 | -
RE0579C: Palmitoyl Coenzyme A Hydrolase | H2O + tetracosanoyl-CoA (n-C24:0CoA) <-> CoA + H+ + lignocerate | cytosol | 3.1.2.2 | EC180200_RS13425 or EC180200_RS03660 | -
RE3237C: RE3237 | H2O + nervonyl coenzyme A <-> CoA + H+ + nervonate | cytosol | - | EC180200_RS03660 or EC180200_RS13425 | -
RE3238C: RE3238 | 11-cis-eicosenoyl-CoA + H2O <-> Eicosenoic acid + CoA + H+ | cytosol | - | EC180200_RS13425 or EC180200_RS03660 | -
RE3239C: RE3239 | cis-13-docosenoyl-CoA + H2O <-> CoA + docosenoic acid (C22:1) + H+ | cytosol | - | EC180200_RS03660 or EC180200_RS13425 | -